One subsystem of Tepidimicrobiaceae_MAG_12_testmultiplegenomes (TheMEMOLab/SalmonMicrobialGenomeAtlas_SMGA), a genome-scale metabolic model of an organism or community that the file does not name: 38 reactions and 23 genes.

1. N-Acetyl-D-glucosamine(anhydrous)N-Acetylmuramyl-tripeptide amidase
   N-Acetyl-D-glucosamine(anhydrous)N-Acetylmuramyl-tripeptide + Water -> L-alanine-D-glutamate-meso-2,6-diaminoheptanedioate + N-Acetyl-D-glucosamine(anhydrous)N-Acetylmuramic acid  (cytosol)
   Genes: Tepidimicrobiaceae_MAG_12__testmultiplegenomes.RAST.CDS.892 or Tepidimicrobiaceae_MAG_12__testmultiplegenomes.RAST.CDS.812

2. L-alanyl-gamma-glutamate epimerase, EC 5.1.1.20
   L-alanine-D-glutamate <-> L-alanine-L-glutamate  (cytosol)
   Genes: Tepidimicrobiaceae_MAG_12__testmultiplegenomes.RAST.CDS.456

3. anhydrous-N-Acetylmuramyl-tripeptide amidase
   1,6-anhydrous-N-Acetylmuramyl-tripeptide + Water -> L-alanine-D-glutamate-meso-2,6-diaminoheptanedioate + 1,6-anhydrous-N-Acetylmuramate  (cytosol)
   Genes: Tepidimicrobiaceae_MAG_12__testmultiplegenomes.RAST.CDS.892 or Tepidimicrobiaceae_MAG_12__testmultiplegenomes.RAST.CDS.812

4. anhydrous-N-Acetylmuramyl-tetrapeptide amidase
   1,6-anhydrous-N-Acetylmuramyl-tetrapeptide + Water -> L-alanine-D-glutamate-meso-2,6-diaminoheptanedioate-D-alanine + 1,6-anhydrous-N-Acetylmuramate  (cytosol)
   Genes: Tepidimicrobiaceae_MAG_12__testmultiplegenomes.RAST.CDS.812 or Tepidimicrobiaceae_MAG_12__testmultiplegenomes.RAST.CDS.892

5. glucosamine-1-phosphate N-acetyltransferase, EC 2.3.1.157, 2.3.1.4
   Acetyl-CoA + D-Glucosamine 1-phosphate -> N-Acetyl-D-glucosamine 1-phosphate + Coenzyme A + proton  (cytosol)
   Genes: (Tepidimicrobiaceae_MAG_12__testmultiplegenomes.RAST.CDS.1263 or Tepidimicrobiaceae_MAG_12__testmultiplegenomes.RAST.CDS.875) and (Tepidimicrobiaceae_MAG_12__testmultiplegenomes.RAST.CDS.875 or Tepidimicrobiaceae_MAG_12__testmultiplegenomes.RAST.CDS.1263)

6. glutamine synthetase (uaaAgld), EC 6.3.1.2
   ATP + Ammonium + Undecaprenyl-diphospho-N-acetylmuramoyl-(N-acetylglucosamine)-L-alanyl-D-glutamyl-L-lysyl-D-alanyl-D-alanine -> ADP + proton + hydrogenphosphate + Undecaprenyl-diphospho-N-acetylmuramoyl-(N-acetylglucosamine)-L-alanyl-D-glutaminyl-L-lysyl-D-alanyl-D-alanine  (cytosol)
   Genes: Tepidimicrobiaceae_MAG_12__testmultiplegenomes.RAST.CDS.763

7. glutamine synthetase (uaaGgla), EC 6.3.1.2, 6.3.5.-
   ATP + Ammonium + Undecaprenyl-diphospho-N-acetylmuramoyl-(N-acetylglucosamine)-L-alanyl-gamma-D-glutamyl-L-lysyl-D-alanyl-D-alanine -> ADP + proton + hydrogenphosphate + Undecaprenyl-diphospho-N-acetylmuramoyl-(N-acetylglucosamine)-L-alanyl-D-isoglutaminyl-L-lysyl-D-alanyl-D-alanine  (cytosol)
   Genes: Tepidimicrobiaceae_MAG_12__testmultiplegenomes.RAST.CDS.763

8. murein D,D-carboxypeptidase (murein5px4p) (periplasm)
   Water + two disacharide linked murein units, pentapeptide crosslinked tetrapeptide (A2pm->D-ala) (middle of chain) <-> D-alanine + two disacharide linked murein units, tetrapeptide corsslinked tetrapeptide (A2pm->D-ala) (middle of chain)  (cytosol)
   Genes: Tepidimicrobiaceae_MAG_12__testmultiplegenomes.RAST.CDS.1174 or Tepidimicrobiaceae_MAG_12__testmultiplegenomes.RAST.CDS.781 or Tepidimicrobiaceae_MAG_12__testmultiplegenomes.RAST.CDS.371

9. murein D,D-carboxypeptidase (murein5p4p) (periplasm)
   Water + two linked disacharide pentapeptide and tetrapeptide murein units (uncrosslinked, middle of chain) <-> D-alanine + two linked disacharide tetrapeptide murein units (uncrosslinked, middle of chain)  (cytosol)
   Genes: Tepidimicrobiaceae_MAG_12__testmultiplegenomes.RAST.CDS.781 or Tepidimicrobiaceae_MAG_12__testmultiplegenomes.RAST.CDS.371 or Tepidimicrobiaceae_MAG_12__testmultiplegenomes.RAST.CDS.1174

10. murein D,D-endopeptidase (murein4px4px4p) (periplasm)
   Water + three disacharide linked murein units (tetrapeptide crosslinked tetrapeptide (A2pm->D-ala) & tetrapeptide corsslinked tetrapepti... <Preview truncated at 128 characters> <-> three disacharide linked murein units (tetrapeptide crosslinked tetrapeptide (A2pm->D-ala), one uncrosslinked tetrapaptide) (mid... <Preview truncated at 128 characters>  (cytosol)
   Genes: Tepidimicrobiaceae_MAG_12__testmultiplegenomes.RAST.CDS.781 or Tepidimicrobiaceae_MAG_12__testmultiplegenomes.RAST.CDS.371 or Tepidimicrobiaceae_MAG_12__testmultiplegenomes.RAST.CDS.1174

11. phosphoglucosamine mutase, EC 5.4.2.10
   D-Glucosamine 1-phosphate <-> D-Glucosamine 6-phosphate  (cytosol)
   Genes: Tepidimicrobiaceae_MAG_12__testmultiplegenomes.RAST.CDS.542

12. Polyglycerol-phosphate alpha-glucosyltransferase
   Prenol-45n teichoic acid + 45 UDPglucose <-> 45 proton + Prenol-45n teichoic acid-glucose substituted + 45 UDP  (cytosol)
   Genes: Tepidimicrobiaceae_MAG_12__testmultiplegenomes.RAST.CDS.1453 or Tepidimicrobiaceae_MAG_12__testmultiplegenomes.RAST.CDS.549

13. DTDP-4-Dehydrorhamnose 3, 5-Epimerase, EC 5.1.3.13
   dTDP-4-dehydro-6-deoxy-alpha-D-glucose(2-) -> dTDP-4-dehydro-6-deoxy-L-mannose(2-)  (cytosol)

14. Myristoyl-lipoteichoic acid synthesis n=24 linked glucose substituted
   Myristoyllipoteichoic acid (n=24), linked, unsubstituted + 24 UDPglucose <-> 24 proton + Myristoyllipoteichoic acid (n=24), linked, glucose substituted + 24 UDP  (cytosol)
   Genes: Tepidimicrobiaceae_MAG_12__testmultiplegenomes.RAST.CDS.1453 or Tepidimicrobiaceae_MAG_12__testmultiplegenomes.RAST.CDS.549

15. Palmitoyl-lipoteichoic acid synthesis n=24 linked glucose substituted
   Palmitoyllipoteichoic acid (n=24), linked, unsubstituted + 24 UDPglucose <-> 24 proton + Palmitoyllipoteichoic acid (n=24), linked, glucose substituted + 24 UDP  (cytosol)
   Genes: Tepidimicrobiaceae_MAG_12__testmultiplegenomes.RAST.CDS.1453 or Tepidimicrobiaceae_MAG_12__testmultiplegenomes.RAST.CDS.549

16. Stearoyl-lipoteichoic acsd synthesis n=24 linked glucose substituted
   Stearoyllipoteichoic acid (n=24), linked, unsubstituted + 24 UDPglucose <-> 24 proton + Stearoyllipoteichoic acid (n=24), linked, glucose substituted + 24 UDP  (cytosol)
   Genes: Tepidimicrobiaceae_MAG_12__testmultiplegenomes.RAST.CDS.549 or Tepidimicrobiaceae_MAG_12__testmultiplegenomes.RAST.CDS.1453

17. Isotetradecanoyl-lipoteichoic acid synthesis n=24 linked glucose substituted
   Isotetradecanoyllipoteichoic acid (n=24), linked, unsubstituted + 24 UDPglucose <-> 24 proton + Isotetradecanoyllipoteichoic acid (n=24), linked, glucose substituted + 24 UDP  (cytosol)
   Genes: Tepidimicrobiaceae_MAG_12__testmultiplegenomes.RAST.CDS.549 or Tepidimicrobiaceae_MAG_12__testmultiplegenomes.RAST.CDS.1453

18. Isohexadecanoyl-lipoteichoic acid synthesis n=24 linked glucose substituted
   Isohexadecanoyllipoteichoic acid (n=24), linked, unsubstituted + 24 UDPglucose <-> 24 proton + Isohexadecanoyllipoteichoic acid (n=24), linked, glucose substituted + 24 UDP  (cytosol)
   Genes: Tepidimicrobiaceae_MAG_12__testmultiplegenomes.RAST.CDS.1453 or Tepidimicrobiaceae_MAG_12__testmultiplegenomes.RAST.CDS.549

19. myristoyl-lipoteichoic acid synthesis (n=24), linked, N-acetylglucosamine substituted
   Myristoyllipoteichoic acid (n=24), linked, unsubstituted + 24 UDP-N-acetyl-alpha-D-glucosamine(2-) <-> 24 proton + Myristoyllipoteichoic acid (n=24), linked, N-acetyl-D-glucosamine + 24 UDP  (cytosol)
   Genes: Tepidimicrobiaceae_MAG_12__testmultiplegenomes.RAST.CDS.1623

20. palmitoyl-lipoteichoic acid synthesis (n=24), linked, N-acetylglucosamine substituted
   Palmitoyllipoteichoic acid (n=24), linked, unsubstituted + 24 UDP-N-acetyl-alpha-D-glucosamine(2-) <-> 24 proton + Palmitoyllipoteichoic acid (n=24), linked, N-acetyl-D-glucosamine + 24 UDP  (cytosol)
   Genes: Tepidimicrobiaceae_MAG_12__testmultiplegenomes.RAST.CDS.1623

21. stearoyl-lipoteichoic acid synthesis (n=24), linked, N-acetylglucosamine substituted
   Stearoyllipoteichoic acid (n=24), linked, unsubstituted + 24 UDP-N-acetyl-alpha-D-glucosamine(2-) <-> 24 proton + Stearoyllipoteichoic acid (n=24), linked, N-acetyl-D-glucosamine + 24 UDP  (cytosol)
   Genes: Tepidimicrobiaceae_MAG_12__testmultiplegenomes.RAST.CDS.1623

22. anteisopentadecanoyl-lipoteichoic acid synthesis (n=24), linked, N-acetylglucosamine substituted
   Anteisopentadecanoyllipoteichoic acid (n=24), linked, unsubstituted + 24 UDP-N-acetyl-alpha-D-glucosamine(2-) <-> Anteisopentadecanoyllipoteichoic acid (n=24), linked, N-acetyl-D-glucosamine + 24 proton + 24 UDP  (cytosol)
   Genes: Tepidimicrobiaceae_MAG_12__testmultiplegenomes.RAST.CDS.1623

23. isotetradecanoyl-lipoteichoic acid synthesis (n=24), linked, N-acetylglucosamine substituted
   Isotetradecanoyllipoteichoic acid (n=24), linked, unsubstituted + 24 UDP-N-acetyl-alpha-D-glucosamine(2-) <-> 24 proton + Isotetradecanoyllipoteichoic acid (n=24), linked, N-acetyl-D-glucosamine + 24 UDP  (cytosol)
   Genes: Tepidimicrobiaceae_MAG_12__testmultiplegenomes.RAST.CDS.1623

24. isopentadecanoyl-lipoteichoic acid synthesis (n=24), linked, N-acetylglucosamine substituted
   Isopentadecanoyllipoteichoic acid (n=24), linked, unsubstituted + 24 UDP-N-acetyl-alpha-D-glucosamine(2-) <-> 24 proton + Isopentadecanoyllipoteichoic acid (n=24), linked, N-acetyl-D-glucosamine + 24 UDP  (cytosol)
   Genes: Tepidimicrobiaceae_MAG_12__testmultiplegenomes.RAST.CDS.1623

25. isohexadecanoyl-lipoteichoic acid synthesis (n=24), linked, N-acetylglucosamine substituted
   Isohexadecanoyllipoteichoic acid (n=24), linked, unsubstituted + 24 UDP-N-acetyl-alpha-D-glucosamine(2-) <-> 24 proton + Isohexadecanoyllipoteichoic acid (n=24), linked, N-acetyl-D-glucosamine + 24 UDP  (cytosol)
   Genes: Tepidimicrobiaceae_MAG_12__testmultiplegenomes.RAST.CDS.1623

26. UDP-N-acetylmuramoyl-L-alanyl-D-glutamyl-L-lysine:alanyl-D-alanine
   D-Alanyl-D-alanine + ATP + UDP-N-acetylmuramoyl-L-alanyl-gamma-D-glutamyl-L-lysine <-> ADP + proton + hydrogenphosphate + UDP-N-acetylmuramoyl-L-alanyl-gamma-D-glutamyl-L-lysyl-D-alanyl-D-alanine  (cytosol)
   Genes: Tepidimicrobiaceae_MAG_12__testmultiplegenomes.RAST.CDS.923 or Tepidimicrobiaceae_MAG_12__testmultiplegenomes.RAST.CDS.1537

27. phospho-N-acetylmuramoyl-pentapeptide-transferase (gamma-glutamate), EC 2.7.8.13
   UDP-N-acetylmuramoyl-L-alanyl-gamma-D-glutamyl-L-lysyl-D-alanyl-D-alanine + Undecaprenyl phosphate -> Undecaprenyl-diphospho-N-acetylmuramoyl-L-alanyl-gamma-D-glutamyl-L-lysyl-D-alanyl-D-alanine + UMP  (cytosol)
   Genes: Tepidimicrobiaceae_MAG_12__testmultiplegenomes.RAST.CDS.236 or Tepidimicrobiaceae_MAG_12__testmultiplegenomes.RAST.CDS.237

28. UDP-N-acetylenolpyruvoylglucosamine reductase, EC 1.3.1.98
   proton + Nicotinamide adenine dinucleotide phosphate - reduced + UDP-N-acetyl-3-O-(1-carboxyvinyl)-D-glucosamine -> Nicotinamide adenine dinucleotide phosphate + UDP-N-acetylmuramate  (cytosol)
   Genes: Tepidimicrobiaceae_MAG_12__testmultiplegenomes.RAST.CDS.1555

29. UDP-N-acetylmuramoyl-L-alanine synthetase, EC 6.3.2.8
   L-alanine + ATP + UDP-N-acetylmuramate -> ADP + proton + hydrogenphosphate + UDP-N-acetylmuramoyl-L-alanine  (cytosol)
   Genes: Tepidimicrobiaceae_MAG_12__testmultiplegenomes.RAST.CDS.1266

30. UDP-N-acetylmuramoyl-L-alanyl-D-glutamate synthetase, EC 6.3.2.9
   ATP + D-Glutamate + UDP-N-acetylmuramoyl-L-alanine -> ADP + proton + hydrogenphosphate + UDP-N-acetylmuramoyl-L-alanyl-D-glutamate  (cytosol)
   Genes: Tepidimicrobiaceae_MAG_12__testmultiplegenomes.RAST.CDS.497 or Tepidimicrobiaceae_MAG_12__testmultiplegenomes.RAST.CDS.238

31. UDP-N-acetylmuramoyl-L-alanyl-D-glutamyl-meso-2,6-diaminopimelate synthetase, EC 6.3.2.13
   meso-2,6-Diaminoheptanedioate + ATP + UDP-N-acetylmuramoyl-L-alanyl-D-glutamate -> ADP + proton + hydrogenphosphate + UDP-N-acetylmuramoyl-L-alanyl-D-gamma-glutamyl-meso-2,6-diaminopimelate  (cytosol)

32. UDP-N-acetylmuramoyl-L-alanyl-D-glutamyl-meso-2,6-diaminopimeloyl-D-alanyl-D-alanine synthetase, EC 6.3.2.10
   D-Alanyl-D-alanine + ATP + UDP-N-acetylmuramoyl-L-alanyl-D-gamma-glutamyl-meso-2,6-diaminopimelate -> ADP + proton + hydrogenphosphate + UDP-N-acetylmuramoyl-L-alanyl-D-glutamyl-meso-2,6-diaminopimeloyl-D-alanyl-D-alanine  (cytosol)
   Genes: Tepidimicrobiaceae_MAG_12__testmultiplegenomes.RAST.CDS.1537 or Tepidimicrobiaceae_MAG_12__testmultiplegenomes.RAST.CDS.923

33. phospho-N-acetylmuramoyl-pentapeptide-transferase (meso-2,6-diaminopimelate), EC 2.7.8.13
   Undecaprenyl phosphate + UDP-N-acetylmuramoyl-L-alanyl-D-glutamyl-meso-2,6-diaminopimeloyl-D-alanyl-D-alanine -> Undecaprenyl-diphospho-N-acetylmuramoyl-L-alanyl-D-glutamyl-meso-2,6-diaminopimeloyl-D-alanyl-D-alanine + UMP  (cytosol)
   Genes: Tepidimicrobiaceae_MAG_12__testmultiplegenomes.RAST.CDS.237 or Tepidimicrobiaceae_MAG_12__testmultiplegenomes.RAST.CDS.236

34. UDP-N-acetylglucosamine-N-acetylmuramyl-(pentapeptide)pyrophosphoryl-undecaprenol N-acetylglucosamine transferase, EC 2.4.1.227
   UDP-N-acetyl-alpha-D-glucosamine(2-) + Undecaprenyl-diphospho-N-acetylmuramoyl-L-alanyl-D-glutamyl-meso-2,6-diaminopimeloyl-D-alanyl-D-alanine -> proton + Undecaprenyl-diphospho-N-acetylmuramoyl-(N-acetylglucosamine)-L-ala-D-glu-meso-2,6-diaminopimeloyl-D-ala-D-ala + UDP  (cytosol)

35. glutamine synthetase (uaagmda), EC 6.3.1.2
   ATP + Ammonium + Undecaprenyl-diphospho-N-acetylmuramoyl-(N-acetylglucosamine)-L-ala-D-glu-meso-2,6-diaminopimeloyl-D-ala-D-ala -> ADP + proton + hydrogenphosphate + Undecaprenyl-diphospho-N-acetylmuramoyl-(N-acetylglucosamine)-L-alanyl-D-glutaminyl-meso-2,6-diaminopimeloyl-D-alanyl-D-alanine  (cytosol)
   Genes: Tepidimicrobiaceae_MAG_12__testmultiplegenomes.RAST.CDS.763

36. Peptidoglycan subunit synthesis
   Peptidoglycan polymer (n-1 subunits) + proton + Undecaprenyl-diphospho-N-acetylmuramoyl-(N-acetylglucosamine)-L-ala-D-glu-meso-2,6-diaminopimeloyl-D-ala-D-ala -> Peptidoglycan polymer (n subunits) + Carbon dioxide + Undecaprenyl diphosphate  (cytosol)
   Genes: Tepidimicrobiaceae_MAG_12__testmultiplegenomes.RAST.CDS.1111

37. undecaprenyl-diphosphatase
   Water + Undecaprenyl diphosphate -> proton + hydrogenphosphate + Undecaprenyl phosphate  (cytosol)
   Genes: Tepidimicrobiaceae_MAG_12__testmultiplegenomes.RAST.CDS.156

38. UDP-N-acetylglucosamine:undecaprenylphosphate N-acetylglucosamine -1-phosphate transferase
   UDP-N-acetyl-alpha-D-glucosamine(2-) + Undecaprenyl phosphate -> UMP + Undecaprenyl diphospho N-acetyl-glucosamine  (cytosol)
   Genes: Tepidimicrobiaceae_MAG_12__testmultiplegenomes.RAST.CDS.1623

Subsystem: Cell wall biosynthesis